AGORA2 Staphylococcus epidermidis BVS058A4: Vitamin B6 metabolism
Organism: Staphylococcus epidermidis BVS058A4
6 reactions and 9 genes.

- Water + O-Phospho-4-hydroxy-L-threonine => 4-Hydroxy-L-threonine + hydrogenphosphate in the cytosol. 4-Hydroxy-L-threonine synthase (EC 4.2.3.1), encoded by WP_002476691.1 or HMPREF9281_RS08940.
- 4-Phospho-D-erythronate + Nicotinamide adenine dinucleotide <=> proton + Nicotinamide adenine dinucleotide - reduced + 2-Oxo-3-hydroxy-4-phosphobutanoate in the cytosol. Erythronate 4-phosphate (4per) dehydrogenase (EC 1.1.1.290), encoded by 883130.3.2011_4.peg or 883130.3.997_4.peg.
- Glyceraldehyde 3-phosphate + L-glutamine + D-ribulose 5-phosphate(2-) => L-glutamate + 3 Water + proton + hydrogenphosphate + Pyridoxal 5-phosphate in the cytosol. Pyridoxine biosynthesis glutamine amidotransferase (EC 2.4.2.-), encoded by HMPREF9281_RS02995 or HMPREF9281_RS03000.
- ATP + Pyridoxamine => ADP + proton + Pyridoxamine 5-phosphate in the cytosol. Pyridoxamine Kinase (EC 2.7.1.35), encoded by WP_002476692.1 or HMPREF9281_RS08935.
- ATP + Pyridoxal => ADP + proton + Pyridoxal 5-phosphate in the cytosol. Pyridoxal Kinase (EC 2.7.1.35), encoded by 883130.3.1890_12.peg.
- ATP + Pyridoxine => ADP + proton + Pyridoxine 5-phosphate in the cytosol. Pyridoxine Kinase (EC 2.7.1.35), encoded by HMPREF9281_RS08935 or WP_002476692.1.